Path2Models BMID000000142420: Lipoic acid metabolism
Organism: Synechococcus sp. PCC 7502
6 reactions and 4 genes.
The model assigns no subsystems; reactions are grouped by the KEGG pathway of their KEGG reaction, so a group may be only a fragment of its pathway. Arrows are two-way because the pipeline did not curate directions.

- AMP + a [lipoyl-carrier protein] N6-lipoyl-L-lysine <-> lipoyl-AMP(1-) + apoprotein in the intracellular. R07771 (EC 2.7.7.63), encoded by Syn7502_00146.
- H(+) + lipoate + ATP <-> diphosphate(3-) + lipoyl-AMP(1-) in the intracellular. ATP:lipoate adenylyltransferase (EC 2.7.7.63), encoded by Syn7502_00146.
- holo-[acyl-carrier protein] + a [lipoyl-carrier protein] N6-lipoyl-L-lysine <-> Lipoyl-[acp] + apoprotein in the intracellular. lipoyl-[acp]:protein N6-lipoyltransferase (EC 2.3.1.181), encoded by Syn7502_00532.
- 2 5'-deoxyadenosine + 2 L-methionine zwitterion + Lipoyl-[acp] <-> 2 S-adenosyl-L-methionine + 2 a sulfur acceptor + octanoyl-[acyl-carrier protein] in the intracellular. octanoyl-[acp]:sulfur sulfurtransferase (EC 2.8.1.8), encoded by Syn7502_02201 or Syn7502_03279.
- 2 5'-deoxyadenosine + 2 L-methionine zwitterion + a [lipoyl-carrier protein] N6-lipoyl-L-lysine <-> 2 S-adenosyl-L-methionine + Protein N6-(octanoyl)lysine + 2 a sulfur acceptor in the intracellular. protein N6-(octanoyl)lysine:sulfur sulfurtransferase (EC 2.8.1.8), encoded by Syn7502_02201 or Syn7502_03279.
- apoprotein + octanoyl-[acyl-carrier protein] <-> Protein N6-(octanoyl)lysine + holo-[acyl-carrier protein] in the intracellular. octanoyl-[acp]:protein N6-octanoyltransferase (EC 2.3.1.181), encoded by Syn7502_00532.